BC01_49 (blhansen/GEM_method_review): ANDROGEN AND ESTROGEN SYNTHESIS AND METABOLISM
Organism: an organism or community that the file does not name
12 reactions and 5 genes.
The model file names no subsystems; reactions are grouped by the subsystem or pathway that their identifiers have in BiGG, VMH, KEGG or MetaCyc, so a group may be only a fragment of its pathway.

- 17beta-estradiol-2,3-quinone + glutathionate(1-) <-> 2-hydroxy-17beta-estradiol-4-S-glutathione in the mitochondrion. RE1635, encoded by HGNC:16906 or HGNC:4643 or HGNC:7061.
- 17beta-estradiol-2,3-quinone + glutathionate(1-) <-> 2-hydroxy-17beta-estradiol-4-S-glutathione in the endoplasmic reticulum. RE1635, encoded by HGNC:7061 or HGNC:7063 or HGNC:7064.
- estrone-2,3-quinone + glutathionate(1-) <-> 2-hydroxyestrone-1-S-glutathione in the mitochondrion. RE1815, encoded by HGNC:16906 or HGNC:4643 or HGNC:7061.
- estrone-2,3-quinone + glutathionate(1-) <-> 2-hydroxyestrone-1-S-glutathione in the endoplasmic reticulum. RE1815, encoded by HGNC:7061 or HGNC:7063 or HGNC:7064.
- 17beta-estradiol-3,4-quinone + glutathionate(1-) <-> 4-hydroxy-17beta-estradiol-2-S-glutathione in the mitochondrion. RE1816, encoded by HGNC:16906 or HGNC:4643 or HGNC:7061.
- 17beta-estradiol-3,4-quinone + glutathionate(1-) <-> 4-hydroxy-17beta-estradiol-2-S-glutathione in the endoplasmic reticulum. RE1816, encoded by HGNC:7061 or HGNC:7063 or HGNC:7064.
- estrone-3,4-quinone + glutathionate(1-) <-> 4-hydroxyestrone-2-S-glutathione in the mitochondrion. RE1817, encoded by HGNC:16906 or HGNC:4643 or HGNC:7061.
- estrone-3,4-quinone + glutathionate(1-) <-> 4-hydroxyestrone-2-S-glutathione in the endoplasmic reticulum. RE1817, encoded by HGNC:7061 or HGNC:7063 or HGNC:7064.
- 17beta-estradiol-2,3-quinone + glutathionate(1-) <-> 2-hydroxy-17beta-estradiol-1-S-glutathione in the mitochondrion. RE2318, encoded by HGNC:16906 or HGNC:4643 or HGNC:7061.
- 17beta-estradiol-2,3-quinone + glutathionate(1-) <-> 2-hydroxy-17beta-estradiol-1-S-glutathione in the endoplasmic reticulum. RE2318, encoded by HGNC:7061 or HGNC:7063 or HGNC:7064.
- estrone-2,3-quinone + glutathionate(1-) <-> 2-hydroxyestrone-4-S-glutathione in the mitochondrion. RE2319, encoded by HGNC:16906 or HGNC:4643 or HGNC:7061.
- estrone-2,3-quinone + glutathionate(1-) <-> 2-hydroxyestrone-4-S-glutathione in the endoplasmic reticulum. RE2319, encoded by HGNC:7061 or HGNC:7063 or HGNC:7064.

Genes: HGNC:16906, HGNC:4643, HGNC:7061, HGNC:7063, HGNC:7064